Exchange and demand reactions in an organism or community that the file does not name
Subsystem of acaldus (SophiaSantos/DesignOptimizationMicrobialCommunities), a genome-scale metabolic model of an organism or community that the file does not name. It holds 65 reactions.

Boundary reactions, extracellular, both ways: 5,6,7,8-Tetrahydromethanopterin; Hydrogen; 5,10-Methylenetetrahydromethanopterin; ADP; L-Aspartate; H2O; CO2; Sulfate; Oxygen; 10-Formyltetrahydrofolate; 5,10-Methylenetetrahydrofolate; Folinic acid; 5-Methyltetrahydrofolate; Pyridoxine phosphate; Adenine; Nicotinate; Riboflavin; Sulfur; alpha-D-Glucose; Hypoxanthine; Dihydrofolate; D-Glutamate; Fe2+; Orthophosphate; Ammonia; Hydrogen sulfide; Folate; L-Glutamate; Guanine; Tetrahydrofolate; Nicotinamide; Thiosulfate.

Boundary reactions, extracellular, leaves the system: Tetrathionate; Fe3+; Undecaprenyl-diphospho-N-acetylmuramoyl-(N-acetylglucosamine)-L-alanyl-D-glutamyl-meso-2,6-diaminopimeloyl-D-alanyl-D-alanine; Cys-Gly; Lauroyl-KDO2-lipid IV(A); Phosphatidylglycerol; Tetradecanoic acid; Triphosphate; Superoxide; Nitrite; Propionyladenylate; H+; Diphosphate; HCO3-; 5'-Deoxyadenosine; gamma-L-Glutamyl-L-cysteine; 3-Deoxy-D-manno-octulosonyl-lipid IV(A); Glutathione; Phosphatidylcholine; CO; e-Biomass; D-Alanyl-D-alanine; Phosphatidylethanolamine; Phosphatidylserine; Dodecanoic acid; Phosphatidate; Octadecanoic acid; L-Cysteine; Nitrate; KDO2-lipid A; KDO2-lipid IVA; Hexadecanoic acid; Glycolate.